Biotin metabolism in Microcystis aeruginosa PCC 7005
Subsystem of Microcystis_aeruginosa_PCC_7005_net_KBase_model (jackmeersman/ComputationalBiologyResearch), a genome-scale metabolic model of Microcystis aeruginosa PCC 7005. It holds 4 reactions and 4 genes.
The model file names no subsystems; reactions are grouped by the subsystem or pathway that their identifiers have in BiGG, VMH, KEGG or MetaCyc, so a group may be only a fragment of its pathway.

1. Biotinyl-5'-AMP:apo-[carboxylase] ligase (AMP-forming) (rxn06864_c0), EC 6.3.4.10, 6.3.4.11, 6.3.4.15
   Biotinyl-5-AMP + Apo-[carboxylase] <=> AMP + H+ + Holo-[carboxylase]  (cytosol_0)
   Genes: kb|g.215702.CDS.4887

2. Biotin:CoA ligase (AMP-forming) (rxn00792_c0), EC 6.2.1.11, 6.3.4.10, 6.3.4.11
   PPi + Biotinyl-5-AMP => ATP + BIOT  (cytosol_0)
   Genes: ((kb|g.215702.CDS.4891)) or ((kb|g.215702.CDS.4887))

3. 7,8-Diaminononanoate:carbon-dioxide cyclo-ligase (rxn02277_c0), EC 6.3.3.3
   ATP + CO2 + 7-8-Diaminononanoate => ADP + Phosphate + 3 H+ + Dethiobiotin  (cytosol_0)
   Genes: kb|g.215702.CDS.591

4. 6 Carboxyhexanoyl CoA L alanine C carboxyhexanoyltransferase decarboxylating (rxn02297_c0), EC 2.3.1.47
   L-Alanine + H+ + Pimeloyl-CoA => CoA + CO2 + 8-Amino-7-oxononanoate  (cytosol_0)
   Genes: kb|g.215702.CDS.4127